De Novo Triacylglycerol Biosynthesis TG(20:0/i-19:0/a-17:0) (SMP0159979, PW161648)

Organism: Bos taurus
Category: Metabolite Pathway / Metabolic
Propagated by homology from SMP0034287

Description
A triglyceride (TG, triacylglycerol, TAG, or triacylglyceride) is an ester derived from glycerol and three fatty acids. Triglycerides are the main constituents of body fat in humans and other animals, as well as vegetable fat. They are also present in the blood to enable the bidirectional transference of adipose fat and blood glucose from the liver, and are a major component of human skin oils. (Wikipedia) De novo biosynthesis of triglycerides is also known as the phosphatidic acid pathway, and it is mainly associated with the liver and adipose tissue. All membrane-localized enzymes are coloured dark green in the image. First, dihydroxyacetone phosphate (or glycerone phosphate) from glycolysis is used by the cytosolic enzyme glycerol-3-phosphate dehydrogenase [NAD(+)] to synthesize sn-glycerol 3-phosphate. Second, the mitochondrial outer membrane enzyme glycerol-3-phosphate acyltransferase esterifies an acyl-group to the sn-1 position of sn-glycerol 3-phosphate to form 1-acyl-sn-glycerol 3-phosphate (lysophosphatidic acid or LPA). The next three steps are localized to the endoplasmic reticulum membrane. The enzyme 1-acyl-sn-glycerol-3-phosphate acyltransferase converts LPA into phosphatidic acid (1,2-diacyl-sn-glycerol 3-phosphate) by esterifying an acyl-group to the sn-2 position of the glycerol backbone. Next, magnesium-dependent phosphatidate phosphatase catalyzes the conversion of phosphatidic acid into diacylglycerol. Last, the enzyme diacylglycerol O-acyltransferase synthesizes triacylglycerol from diacylglycerol and a fatty acyl-CoA.

Proteins
Glycerol-3-phosphate dehydrogenase [NAD(+)], cytoplasmic (GPD1, Q5EA88)

Metabolites
Anteisoheptadecanoyl-CoA; Coenzyme A; DG(20:0/i-19:0/0:0); Dihydroxyacetone phosphate; Eicosanoyl-CoA; Glycerol 3-phosphate; Hydrogen Ion; Isononadecanoyl-CoA; LysoPA(20:0/0:0); NAD; NADH; PA(20:0/i-19:0); Phosphate; TG(20:0/i-19:0/a-17:0); Water

Reactions among these elements
1. Dihydroxyacetone phosphate + NADH => Glycerol 3-phosphate + NAD; catalyst: Glycerol-3-phosphate dehydrogenase [NAD(+)], cytoplasmic (GPD1)
2. Eicosanoyl-CoA + Glycerol 3-phosphate => Coenzyme A + LysoPA(20:0/0:0); catalyst: Glycerol-3-phosphate acyltransferase (GNPAT)
3. LysoPA(20:0/0:0) + Isononadecanoyl-CoA => Coenzyme A + PA(20:0/i-19:0); catalyst: 1-Acyl-sn-glycerol-3-phosphate acyltransferase (AGPAT1)
4. PA(20:0/i-19:0) + Water => DG(20:0/i-19:0/0:0) + Phosphate; catalyst: Phosphatidate phosphatase
5. DG(20:0/i-19:0/0:0) + Anteisoheptadecanoyl-CoA => TG(20:0/i-19:0/a-17:0) + Coenzyme A; catalyst: Diacylglycerol O-acyltransferase

References
PMID 16305752, PMID 16276094, PMID 11860120, PMID 19393038, PMID 11827942, PMID 12077321